Taurine and hypotaurine metabolism in an organism or community that the file does not name
Subsystem of L_rhamnosus_GG (RLChang-Lab/iGR413-LGG), a genome-scale metabolic model of an organism or community that the file does not name. It holds 3 reactions and 4 genes.

1. Acetate kinase, EC 2.7.2.1
   Acetate + ATP <-> Acetyl phosphate + ADP  (cytoplasm)
   Genes: LGG_02183 or LGG_00190

2. Phosphotransacetylase, EC 2.3.1.8
   Acetyl-CoA + Phosphate <-> Coenzyme A + Acetyl phosphate  (cytoplasm)
   Genes: LGG_00959

3. Glutamate dehydrogenase  NAD, EC 1.4.1.2, 1.4.1.3
   Nicotinamide adenine dinucleotide + H2O + L-Glutamate -> Nicotinamide adenine dinucleotide - reduced + 2-Oxoglutarate + H+ + Ammonium  (cytoplasm)
   Genes: LGG_01024